# Phosphatidylethanolamine Biosynthesis PE(18:0/22:5(4Z,7Z,10Z,13Z,16Z)) (SMP0087634, PW088653)

Organism: Rattus norvegicus
Category: Metabolite Pathway / Metabolic
Propagated by homology from PW016096

## Summary
Phosphatidylethanolamines (PE) are a class of phospholipids that incorporate a phosphoric acid headgroup into a diacylglycerol backbone. They are the second most abundant phospholipid in eukaryotic cell membranes, and contrary to phosphatidylcholine, it is concentrated with phosphatidylserine in the cell membrane's inner leaflet. In the visualization, all enzymes that are dark green in colour are membrane-localized. The first pathway synthesizes phosphatidylethanolamine from ethanolamine via the Kennedy pathway. First, the cytosol-localized enzyme choline/ethanolamine kinase catalyzes the conversion of choline into phosphocholine. Second, choline-phosphate cytidylyltransferase, localized to the endoplasmic reticulum membrane, catalyzes the conversion of phosphocholine to CDP-choline. Last, choline/ethanolaminephosphotransferase catalyzes phosphatidylcholine biosynthesis from CDP-choline. It requires either magnesium or manganese ions as cofactors. Phosphatidylethanolamine is also synthesized from phosphatidylserine at the mitochondrial inner membrane by phosphatidylserine decarboxylase. Phosphatidylserine, itself, is synthesized using a base-exchange reaction with phosphatidylcholine. This reaction is catalyzed by phosphatidylserine synthase which is located in the endoplasmic reticulum membrane.

## Steps
1. PC(18:0/22:5(4Z,7Z,10Z,13Z,16Z)) + L-Serine => PS(18:0/22:5(4Z,7Z,10Z,13Z,16Z)) + Choline; catalyst: Phosphatidylserine synthase 1 (Ptdss1); EC 2.7.8.-
2. Transport: PS(18:0/22:5(4Z,7Z,10Z,13Z,16Z)) [Endoplasmic Reticulum Membrane] => PS(18:0/22:5(4Z,7Z,10Z,13Z,16Z)) [Mitochondrial Inner Membrane]
3. PS(18:0/22:5(4Z,7Z,10Z,13Z,16Z)) => PE(18:0/22:5(4Z,7Z,10Z,13Z,16Z)) + Carbon dioxide; catalyst: Phosphatidylserine decarboxylase proenzyme, mitochondrial (Pisd)
4. Transport: PE(18:0/22:5(4Z,7Z,10Z,13Z,16Z)) [Endoplasmic Reticulum Membrane] => PE(18:0/22:5(4Z,7Z,10Z,13Z,16Z)) [Mitochondrial Inner Membrane]
5. Ethanolamine + Adenosine triphosphate => Adenosine diphosphate + Hydrogen Ion + O-Phosphoethanolamine; catalyst: Choline/ethanolamine kinase (Chka); EC 2.7.1.82
6. Cytidine triphosphate + O-Phosphoethanolamine => CDP-Ethanolamine + Pyrophosphate; catalyst: Ethanolamine-phosphate cytidylyltransferase (Pcyt2); EC 2.7.7.14
7. CDP-Ethanolamine + DG(18:0/22:5(4Z,7Z,10Z,13Z,16Z)/0:0) => Cytidine monophosphate + PE(18:0/22:5(4Z,7Z,10Z,13Z,16Z)); catalyst: Cholinephosphotransferase 1 (Chpt1)

## Linked pathways
Phosphatidylcholine Biosynthesis via PC(18:0/22:5(4Z,7Z,10Z,13Z,16Z))

## Proteins
Phosphatidylserine decarboxylase proenzyme, mitochondrial (Pisd, D3ZAW2); Phosphatidylserine synthase 1 (Ptdss1, Q5PQL5); Ethanolamine-phosphate cytidylyltransferase (Pcyt2, O88637); Choline kinase alpha (Chka, Q01134); Cholinephosphotransferase 1 (Chpt1, Q66H21)

## Metabolites
Adenosine diphosphate; Adenosine triphosphate; CDP-Ethanolamine; Carbon dioxide; Choline; Cytidine monophosphate; Cytidine triphosphate; DG(18:0/22:5(4Z,7Z,10Z,13Z,16Z)/0:0); Ethanolamine; Hydrogen Ion; L-Serine; O-Phosphoethanolamine; PC(18:0/22:5(4Z,7Z,10Z,13Z,16Z)); PE(18:0/22:5(4Z,7Z,10Z,13Z,16Z)); PS(18:0/22:5(4Z,7Z,10Z,13Z,16Z)); Pyrophosphate

## References
PMID 15057822, PMID 15632090, PMID 22673903, PMID 15489334, PMID 6862014, PMID 2618245